A KEGG organism pathway
Organism: Sinorhizobium sp. RAC02 (Prokaryotes > Bacteria > Alphaproteobacteria > Sinorhizobium)
Genes are placed on KEGG's reference pathway by orthology. The organism may not use every step.

[Genes]
BSY16_626: D-alanine--D-alanine ligase family protein [K01921; EC 6.3.2.4]
alr (BSY16_1723): alanine racemase [K01775; EC 5.1.1.1]
murF (BSY16_616): UDP-N-acetylmuramoyl-tripeptide--D-alanyl-D-alanine ligase family protein [K01929; EC 6.3.2.10]
mraY (BSY16_617): phospho-N-acetylmuramoyl-pentapeptide-transferase [K01000; EC 2.7.8.13]
murG (BSY16_620): undecaprenyldiphospho-muramoylpentapeptide beta-N-acetylglucosaminyltransferase [K02563; EC 2.4.1.227]

The pathway described above: Vancomycin resistance - Sinorhizobium sp. RAC02
KEGG pathway six01502
Class: Human Diseases > Drug resistance: antimicrobial

Vancomycin (VCM) is a glycopeptide antibiotic agent that inhibits the synthesis of peptidolgycan in the production of bacterial cell walls. It is active in most Gram-positive bacteria and acts by binding to the D-Ala-D-Ala C-terminus of pentapeptide, thus blocking the addition of subunits to the peptidoglycan backbone. The resistance to VCM was first described among enterococci in the late 1980s in Europe. Subsequently, vancomycin-resistant enteococci (VRE) have been observed in many countries. The genes encoding resistance are carried on plasmids that can tranfer themselves from cell to cell and on tranponsons that can jump from plamids to the chromosome. Up to now, at least six resistance operon types are characterized, namely VanA, VanB, VanC, VanD, VanE and VanG. The VanA and VanB operons are detected on plasmids or in the chromosome, whereas the rest are found in the chromosome. In addition, Streptomyces, which is non-pathogenic, non-glycopeptide-producing actinomycete, also shows high-level resistance to VCM. In Streptomyces, novel genes (vanK and vanJ) are characterized with no counterparts found in the resistance clusters of pathogenic bacteria. The expression of vancomycin resistance pathway is induced by the VanS-VanR two component system, and D-Ala-D-Lac or D-Ala-D-Ser dipsipeptides are formed in place of D-Ala-D-Ala dipeptide. Thus, VCM cannot bind to pentadepsipeptide[D-Lac] or pentadepsipeptide[D-Ser]. The D-Ala-D-Lac variation shows high levels of resistance to VCM, especially in VanA type, wheras the D-Ala-D-Ser variation shows low levels of resistance. The modified pepidoglycan can interact with cross-linking enzymes (PBPs), thus cell wall is successfully formed.
